One subsystem of Psychrobacter_sp_S38_bc33_testmultiplegenomes (TheMEMOLab/SalmonMicrobialGenomeAtlas_SMGA), a genome-scale metabolic model of an organism or community that the file does not name: 88 reactions and 102 genes.

- ATP + H2O -> ADP + H+ + phosphate in the cytosol. Demand for ATP, Cytosolic, no gene assigned.
- -> DNA replication in the cytosol. DNA replication, encoded by Psychrobacter_sp._S38_bc33__testmultiplegenomes.RAST.CDS.63 or (Psychrobacter_sp._S38_bc33__testmultiplegenomes.RAST.CDS.1496 and Psychrobacter_sp._S38_bc33__testmultiplegenomes.RAST.CDS.1097 and Psychrobacter_sp._S38_bc33__testmultiplegenomes.RAST.CDS.1845 and Psychrobacter_sp._S38_bc33__testmultiplegenomes.RAST.CDS.2298 and Psychrobacter_sp._S38_bc33__testmultiplegenomes.RAST.CDS.275 and Psychrobacter_sp._S38_bc33__testmultiplegenomes.RAST.CDS.274 and Psychrobacter_sp._S38_bc33__testmultiplegenomes.RAST.CDS.2116 and Psychrobacter_sp._S38_bc33__testmultiplegenomes.RAST.CDS.604 and Psychrobacter_sp._S38_bc33__testmultiplegenomes.RAST.CDS.1744 and Psychrobacter_sp._S38_bc33__testmultiplegenomes.RAST.CDS.490 and Psychrobacter_sp._S38_bc33__testmultiplegenomes.RAST.CDS.2652 and Psychrobacter_sp._S38_bc33__testmultiplegenomes.RAST.CDS.554 and Psychrobacter_sp._S38_bc33__testmultiplegenomes.RAST.CDS.1100 and Psychrobacter_sp._S38_bc33__testmultiplegenomes.RAST.CDS.1098) or Psychrobacter_sp._S38_bc33__testmultiplegenomes.RAST.CDS.1149 or Psychrobacter_sp._S38_bc33__testmultiplegenomes.RAST.CDS.2193.
- -> Protein biosynthesis in the cytosol. Protein biosynthesis, encoded by (Psychrobacter_sp._S38_bc33__testmultiplegenomes.RAST.CDS.1645 and Psychrobacter_sp._S38_bc33__testmultiplegenomes.RAST.CDS.1365 and Psychrobacter_sp._S38_bc33__testmultiplegenomes.RAST.CDS.1670 and Psychrobacter_sp._S38_bc33__testmultiplegenomes.RAST.CDS.278 and Psychrobacter_sp._S38_bc33__testmultiplegenomes.RAST.CDS.862 and Psychrobacter_sp._S38_bc33__testmultiplegenomes.RAST.CDS.792 and Psychrobacter_sp._S38_bc33__testmultiplegenomes.RAST.CDS.1669 and Psychrobacter_sp._S38_bc33__testmultiplegenomes.RAST.CDS.1655 and Psychrobacter_sp._S38_bc33__testmultiplegenomes.RAST.CDS.273 and Psychrobacter_sp._S38_bc33__testmultiplegenomes.RAST.CDS.921 and Psychrobacter_sp._S38_bc33__testmultiplegenomes.RAST.CDS.892 and Psychrobacter_sp._S38_bc33__testmultiplegenomes.RAST.CDS.1654 and Psychrobacter_sp._S38_bc33__testmultiplegenomes.RAST.CDS.2077 and Psychrobacter_sp._S38_bc33__testmultiplegenomes.RAST.CDS.277 and Psychrobacter_sp._S38_bc33__testmultiplegenomes.RAST.CDS.1656 and Psychrobacter_sp._S38_bc33__testmultiplegenomes.RAST.CDS.1746 and Psychrobacter_sp._S38_bc33__testmultiplegenomes.RAST.CDS.793 and Psychrobacter_sp._S38_bc33__testmultiplegenomes.RAST.CDS.1672 and Psychrobacter_sp._S38_bc33__testmultiplegenomes.RAST.CDS.1667 and Psychrobacter_sp._S38_bc33__testmultiplegenomes.RAST.CDS.2822 and Psychrobacter_sp._S38_bc33__testmultiplegenomes.RAST.CDS.270 and Psychrobacter_sp._S38_bc33__testmultiplegenomes.RAST.CDS.1676 and Psychrobacter_sp._S38_bc33__testmultiplegenomes.RAST.CDS.745 and Psychrobacter_sp._S38_bc33__testmultiplegenomes.RAST.CDS.1675 and Psychrobacter_sp._S38_bc33__testmultiplegenomes.RAST.CDS.656 and Psychrobacter_sp._S38_bc33__testmultiplegenomes.RAST.CDS.654 and Psychrobacter_sp._S38_bc33__testmultiplegenomes.RAST.CDS.1661 and Psychrobacter_sp._S38_bc33__testmultiplegenomes.RAST.CDS.1549 and Psychrobacter_sp._S38_bc33__testmultiplegenomes.RAST.CDS.1658 and Psychrobacter_sp._S38_bc33__testmultiplegenomes.RAST.CDS.1671 and Psychrobacter_sp._S38_bc33__testmultiplegenomes.RAST.CDS.1033 and Psychrobacter_sp._S38_bc33__testmultiplegenomes.RAST.CDS.1815 and Psychrobacter_sp._S38_bc33__testmultiplegenomes.RAST.CDS.948 and Psychrobacter_sp._S38_bc33__testmultiplegenomes.RAST.CDS.1664 and Psychrobacter_sp._S38_bc33__testmultiplegenomes.RAST.CDS.1990 and Psychrobacter_sp._S38_bc33__testmultiplegenomes.RAST.CDS.800 and Psychrobacter_sp._S38_bc33__testmultiplegenomes.RAST.CDS.2654 and Psychrobacter_sp._S38_bc33__testmultiplegenomes.RAST.CDS.923 and Psychrobacter_sp._S38_bc33__testmultiplegenomes.RAST.CDS.920 and Psychrobacter_sp._S38_bc33__testmultiplegenomes.RAST.CDS.1096 and Psychrobacter_sp._S38_bc33__testmultiplegenomes.RAST.CDS.922 and Psychrobacter_sp._S38_bc33__testmultiplegenomes.RAST.CDS.1653 and Psychrobacter_sp._S38_bc33__testmultiplegenomes.RAST.CDS.587 and Psychrobacter_sp._S38_bc33__testmultiplegenomes.RAST.CDS.2079 and Psychrobacter_sp._S38_bc33__testmultiplegenomes.RAST.CDS.1659 and Psychrobacter_sp._S38_bc33__testmultiplegenomes.RAST.CDS.1644 and Psychrobacter_sp._S38_bc33__testmultiplegenomes.RAST.CDS.1679 and Psychrobacter_sp._S38_bc33__testmultiplegenomes.RAST.CDS.269 and Psychrobacter_sp._S38_bc33__testmultiplegenomes.RAST.CDS.1660 and Psychrobacter_sp._S38_bc33__testmultiplegenomes.RAST.CDS.1957 and Psychrobacter_sp._S38_bc33__testmultiplegenomes.RAST.CDS.1666 and Psychrobacter_sp._S38_bc33__testmultiplegenomes.RAST.CDS.1180 and Psychrobacter_sp._S38_bc33__testmultiplegenomes.RAST.CDS.1665 and Psychrobacter_sp._S38_bc33__testmultiplegenomes.RAST.CDS.1652 and Psychrobacter_sp._S38_bc33__testmultiplegenomes.RAST.CDS.1657 and Psychrobacter_sp._S38_bc33__testmultiplegenomes.RAST.CDS.2018 and Psychrobacter_sp._S38_bc33__testmultiplegenomes.RAST.CDS.1683 and Psychrobacter_sp._S38_bc33__testmultiplegenomes.RAST.CDS.442 and Psychrobacter_sp._S38_bc33__testmultiplegenomes.RAST.CDS.1668 and Psychrobacter_sp._S38_bc33__testmultiplegenomes.RAST.CDS.1560 and Psychrobacter_sp._S38_bc33__testmultiplegenomes.RAST.CDS.1663 and Psychrobacter_sp._S38_bc33__testmultiplegenomes.RAST.CDS.2078 and Psychrobacter_sp._S38_bc33__testmultiplegenomes.RAST.CDS.1677 and Psychrobacter_sp._S38_bc33__testmultiplegenomes.RAST.CDS.1662 and Psychrobacter_sp._S38_bc33__testmultiplegenomes.RAST.CDS.1646 and Psychrobacter_sp._S38_bc33__testmultiplegenomes.RAST.CDS.588 and Psychrobacter_sp._S38_bc33__testmultiplegenomes.RAST.CDS.1087 and Psychrobacter_sp._S38_bc33__testmultiplegenomes.RAST.CDS.2265 and Psychrobacter_sp._S38_bc33__testmultiplegenomes.RAST.CDS.995 and Psychrobacter_sp._S38_bc33__testmultiplegenomes.RAST.CDS.1674 and Psychrobacter_sp._S38_bc33__testmultiplegenomes.RAST.CDS.951 and Psychrobacter_sp._S38_bc33__testmultiplegenomes.RAST.CDS.824 and Psychrobacter_sp._S38_bc33__testmultiplegenomes.RAST.CDS.799) or Psychrobacter_sp._S38_bc33__testmultiplegenomes.RAST.CDS.1296 or Psychrobacter_sp._S38_bc33__testmultiplegenomes.RAST.CDS.1304 or Psychrobacter_sp._S38_bc33__testmultiplegenomes.RAST.CDS.794 or Psychrobacter_sp._S38_bc33__testmultiplegenomes.RAST.CDS.791.
- -> RNA transcription in the cytosol. RNA transcription, encoded by Psychrobacter_sp._S38_bc33__testmultiplegenomes.RAST.CDS.1173 and (Psychrobacter_sp._S38_bc33__testmultiplegenomes.RAST.CDS.790 or Psychrobacter_sp._S38_bc33__testmultiplegenomes.RAST.CDS.789) and Psychrobacter_sp._S38_bc33__testmultiplegenomes.RAST.CDS.2190 and Psychrobacter_sp._S38_bc33__testmultiplegenomes.RAST.CDS.574 and Psychrobacter_sp._S38_bc33__testmultiplegenomes.RAST.CDS.1095 and Psychrobacter_sp._S38_bc33__testmultiplegenomes.RAST.CDS.1525 and Psychrobacter_sp._S38_bc33__testmultiplegenomes.RAST.CDS.1678 and (Psychrobacter_sp._S38_bc33__testmultiplegenomes.RAST.CDS.789 or Psychrobacter_sp._S38_bc33__testmultiplegenomes.RAST.CDS.790).
Boundary reactions, cytosol, leaves the system: 5-deoxyribose; KDO(2)-lipid IV(A) with laurate.
Boundary reactions, extracellular space, both ways: 1,2-Diacyl-sn-glycerol (dioctadecanoyl, n-C18:0); 2-Hydroxyphenylacetate; 4-hydroxybenzoate; Acetate; Acetoacetate; Acetaldehyde; Adenosylcobalamin; D-alanine; L-alanine; D-Alanyl-D-alanine; L-asparagine; L-aspartate; (R)-3-hydroxybutyrate; Biotin; Butyrate; benzoate; Benzamide; calcium(2+); Cob(I)alamin; Cob(II)alamin; Cadmium; L-cysteinylglycine; Choline; Chloride; Carbon dioxide; Co2+; Cu2+; laurate; Ethanol; Fe3+; Folate; D-glucose; L-glutamate; Glycine; glycine betaine; Gly-Cys; proton; Water; Hg2+; L-histidine; L-isoleucine; potassium; D-lactate; L-lactate; L-leucine; L-lysine; D-Methionine; L-methionine; L-methionine-R-sulfoxide; L-Methionine Sulfoxide; magnesium; Mn2+; Sodium; Ammonium; nickel; NMN; O2; Ornithine; oxalate(2-); Lead; L-phenylalanine; Protoheme; hydrogenphosphate; (R)-Pantothenate; Diphosphate; L-proline; Putrescine; Pyridoxal; Riboflavin; Siroheme; sulfate; Spermidine; Succinate; Thiamin; Thymine; L-tryptophan; thiosulfate(2-); tetradecanoate (n-C14:0); uracil; L-valine; Zinc.
Boundary reactions, cytosol, both ways: Produced biomass.

Subsystem: Exchange/demand reaction